Purine metabolism in an organism or community that the file does not name
Subsystem of SRR9275282.asm1 (Gibbons-Lab/2021_microbiome_course_data), a genome-scale metabolic model of an organism or community that the file does not name. It holds 11 reactions and 7 genes.
The model file names no subsystems; reactions are grouped by the subsystem or pathway that their identifiers have in BiGG, VMH, KEGG or MetaCyc, so a group may be only a fragment of its pathway.

- DGDP + H+ + Phosphoenolpyruvate → DGTP + Pyruvate in the cytosol. DGTP:pyruvate 2-O-phosphotransferase, cytosol (EC 2.7.1.40), encoded by k141_107_20.
- ATP + Reduced FMN → DATP + FMN C17H19N4O9P + H2O in the cytosol. ANTDR, encoded by k141_159_38.
- ADP + ATP + 4 H+ → P1,P3-Bis(5-adenosyl) triphosphate + Diphosphate in the cytosol. AP3S, encoded by k141_30_15.
- H2O + P1,P3-Bis(5-adenosyl) triphosphate → ADP + AMP + 5 H+ in the cytosol. TPHAP, no gene assigned.
- Allantoate + H2O ⇌ (-)-Ureidoglycolate + Urea in the cytosol. ATAH_1, no gene assigned.
- ATP + Deoxyguanosine → ADP + DGMP + H+ in the cytosol. Deoxyguanosine kinase (EC 2.7.1.113, 2.7.1.145, 2.7.1.74), encoded by k141_159_28.
- ATP + GTP + 6 H+ → AMP + PppGpp in the cytosol. GDPDPKE, encoded by k141_148_62.
- H2O + PppGpp → GTP + 7 H+ + Diphosphate in the cytosol. PPGPPDPE, encoded by k141_148_62.
- ATP + IDP ⇌ ADP + ITP in the cytosol. Nucleoside diphosphate kinase  ATPIDP (EC 2.7.4.6), encoded by k141_159_66 or k141_191_13.
- Reduced FMN + GTP → DGTP + FMN C17H19N4O9P + H2O in the cytosol. RNTR2_2, encoded by k141_159_38.
- DADP + H+ + Phosphoenolpyruvate → DATP + Pyruvate in the cytosol. DATP:pyruvate O2-phosphotransferase Purine metabolism EC:2.7.1.40, encoded by k141_107_20.